Zeatin biosynthesis in Riemerella anatipestifer RA-CH-2
Subsystem of Path2Models BMID000000142173, a genome-scale metabolic model of Riemerella anatipestifer RA-CH-2. It holds 1 reaction and 1 gene.
The model assigns no subsystems; reactions are grouped by the KEGG pathway of their KEGG reaction, so a group may be only a fragment of its pathway. Arrows are two-way because the pipeline did not curate directions.

reaction | equation | compartment | EC | gene rule | PMID
MNXR59223_i: delta2-isopentenyl-diphosphate:tRNA isopentenyltransferase | Dimethylallyl diphosphate + polynucleotide <-> diphosphate(3-) + tRNA containing 6-isopentenyladenosine | intracellular | 2.5.1.75, 2.5.1.8 | G148_0458 | -